curated_model_2017_09_19_15:14:12 (gulermalaria/iPfal17_curation): Cofactor and Prosthetic Group Biosynthesis
Organism: an organism or community that the file does not name
45 reactions and 38 genes.
The model file names no subsystems; reactions are grouped by the subsystem or pathway that their identifiers have in BiGG, VMH, KEGG or MetaCyc, so a group may be only a fragment of its pathway.

reaction | equation | compartment | EC | gene rule | PMID
S-adenosylmethione:2-demthylmenaquinole methyltransferase (menaquinone 8) | 2 Demethylmenaquinol 8 + S Adenosyl L methionine -> S Adenosyl L homocysteine + H + Menaquinol_8 | cytoplasm | 2.1.1.163 | PFE1115c | -
pantothenate kinase | ATP + R_Pantothenate -> D 4 Phosphopantothenate + ADP + H | cytoplasm | 2.7.1.33 | PF14_0200 or PF14_0354 | -
phosphopantothenate-cysteine ligase | D 4 Phosphopantothenate + CTP + L_Cysteine -> N R 4 Phosphopantothenoyl L cysteine + CMP + H + Diphosphate | cytoplasm | 6.3.2.5 | PF11_0036 or PFD0610w | -
Phosphopantothenoylcysteine decarboxylase | N R 4 Phosphopantothenoyl L cysteine + H -> CO2 + Pantetheine 4 phosphate | cytoplasm | 4.1.1.36 | MAL8P1_81 | -
pantetheine-phosphate adenylyltransferase | ATP + H + Pantetheine 4 phosphate -> Dephospho_CoA + Diphosphate | cytoplasm | 2.7.7.3 | PF07_0018 | -
GTP cyclohydrolase I | GTP + H2O -> 2 Amino 4 hydroxy 6 erythro 1 2 3 trihydroxypropyl dihydropteridine triphosphate + Formate + H | cytoplasm | 3.5.4.16 | PFL1155w | -
2-amino-4-hydroxy-6-hydroxymethyldihydropteridine diphosphokinase | 6 hydroxymethyl dihydropterin + ATP -> 6 hydroxymethyl dihydropterin pyrophosphate + AMP + H | cytoplasm | 2.7.6.3 | PF08_0095 | -
dihydropteroate synthase | 4_Aminobenzoate + 6 hydroxymethyl dihydropterin pyrophosphate -> Dihydropteroate + Diphosphate | cytoplasm | 2.5.1.15 | PF08_0095 | -
dihydrofolate synthase | ATP + Dihydropteroate + L_Glutamate -> ADP + 7 8 Dihydrofolate + H + Phosphate | cytoplasm | 6.3.2.12, 6.3.2.17 | PF13_0140 | -
dihydrofolate reductase | 7 8 Dihydrofolate + H + Nicotinamide adenine dinucleotide phosphate reduced <-> NADP+ + 5 6 7 8 Tetrahydrofolate | cytoplasm | 1.5.1.3 | PFD0830w | -
nicotinamidase | H2O + Nicotinamide -> Nicotinate + Ammonium | cytoplasm | 3.5.1.19 | PFC0910w | -
nicotinate phosphoribosyltransferase | ATP + H2O + Nicotinate + 5 Phospho alpha D ribose 1 diphosphate -> ADP + Nicotinate D ribonucleotide + Phosphate + Diphosphate | cytoplasm | 6.3.4.21 | PFF1410c | -
coproporphyrinogen oxidase | Coproporphyrinogen_III + 2 H + O2 -> 2 CO2 + 2 H2O + Protoporphyrinogen_IX | cytoplasm | 1.3.3.3 | PF11_0436 | -
protoporphyrinogen oxidase | 1.5 O2 + Protoporphyrinogen_IX -> 3 H2O + Protoporphyrin | cytoplasm | 1.3.3.4 | PF10_0275 | -
ferrochelatase | Fe2 + Protoporphyrin -> 2 H + Protoheme | cytoplasm | 4.99.1.1 | MAL13P1_326 | -
protoporphyrinogen oxidase | 3 Fumarate + Protoporphyrinogen_IX -> Protoporphyrin + 3 Succinate | cytoplasm | 1.3.3.4 | PF10_0275 | -
riboflavin kinase | ATP + Riboflavin -> ADP + FMN + H | cytoplasm | 2.7.1.26 | MAL13P1_292 | -
FMN adenylyltransferase | ATP + FMN + H -> FAD + Diphosphate | cytoplasm | 2.7.7.2 | PF10_0147 | -
hydroxymethylpyrimidine kinase | 4 Amino 5 hydroxymethyl 2 methylpyrimidine + ATP -> 4 Amino 2 methyl 5 phosphomethylpyrimidine + ADP + H | cytoplasm | 2.7.1.49 | PFE1030c | -
phosphomethylpyrimidine kinase | 4 Amino 2 methyl 5 phosphomethylpyrimidine + ATP -> 2 Methyl 4 amino 5 hydroxymethylpyrimidine diphosphate + ADP | cytoplasm | 2.7.4.7 | PFE1030c | -
thiamine-phosphate diphosphorylase | 2 Methyl 4 amino 5 hydroxymethylpyrimidine diphosphate + 4 Methyl 5 2 phosphoethyl thiazole + H -> Diphosphate + Thiamin_monophosphate | cytoplasm | 2.5.1.3 | PFF0680c | -
thiamine-phosphate kinase | ATP + Thiamin_monophosphate -> ADP + Thiamine_diphosphate | cytoplasm | 2.7.4.16 | - | -
Acidphosphatase | 2 H2O + Thiamine_diphosphate -> H + 2 Phosphate + Thiamin | cytoplasm | 3.1.3.2 | - | -
chorismate lyase | chorismate -> 4_Hydroxybenzoate + Pyruvate | cytoplasm | 4.1.3.40 | - | -
dimethylallyltranstransferase | Dimethylallyl_diphosphate + Isopentenyl_diphosphate -> Geranyl_diphosphate + Diphosphate | cytoplasm | 2.5.1.1 | PF11_0295 | -
geranyltranstransferase | Geranyl_diphosphate + Isopentenyl_diphosphate -> Farnesyl_diphosphate + Diphosphate | cytoplasm | 2.5.1.10 | PF11_0295 | -
Undecaprenyl diphosphate synthase | Farnesyl_diphosphate + 8 Isopentenyl_diphosphate -> 8 Diphosphate + Undecaprenyl_diphosphate | cytoplasm | 2.5.1, 2.5.1.31, 2.5.1. | MAL8P1_22 | -
Octaprenyl pyrophosphate synthase | Farnesyl_diphosphate + 5 Isopentenyl_diphosphate -> all trans Octaprenyl diphosphate + 5 Diphosphate | cytoplasm | 2.5.1.90 | PFB0130w | -
Acyl-carrier protein synthase | Apoprotein + Coenzyme_A -> acyl carrier protein + H + Adenosine 3',5'-bisphosphate | apicoplast | 2.7.8.7 | PFD0980w | -
Hydroxyethylthiazole kinase | 4 Methyl 5 2 hydroxyethyl thiazole + ATP -> 4 Methyl 5 2 phosphoethyl thiazole + ADP + H | cytoplasm | 2.7.1.50 | PFF1335c or PFL1920c or PF11_0453 | -
NAD kinase | ATP + NAD+ -> ADP + H + NADP+ | cytoplasm | 2.7.1.23 | PFI0650c | -
4-amino-4-deoxychorismate synthase | chorismate + L_Glutamine -> 4 amino 4 deoxychorismate + L_Glutamate | cytoplasm | 2.6.1.85 | PFI1100w | -
4-aminobenzoate synthase | 4 amino 4 deoxychorismate -> 4_Aminobenzoate + H + Pyruvate | cytoplasm | 4.1.3.38 | PF14_0557 | -
Glutamate-cysteine ligase | ATP + L_Cysteine + L_Glutamate -> ADP + gamma L Glutamyl L cysteine + H + Phosphate | cytoplasm | 6.3.2.2 | PFI0925w | -
Glutathione synthase | ATP + gamma L Glutamyl L cysteine + Glycine -> ADP + Reduced_glutathione + H + Phosphate | cytoplasm | 6.3.2.3 | PFE0605c | -
Glutathione oxidoreductase | Oxidized_glutathione + H + Nicotinamide adenine dinucleotide phosphate reduced <-> 2 Reduced_glutathione + NADP+ | cytoplasm | 1.8.1.7 | PF14_0192 | -
Glutamyl-tRNA synthetase | ATP + L_Glutamate + tRNA_Glu -> AMP + L Glutamyl tRNA Glu + Diphosphate | cytoplasm | 6.1.1, 6.1.1.17, 6.1.1.24 | MAL13P1_281 or PF13_0257 | -
pyridoxal 5'-phosphate synthase | H2O + O2 + Pyridoxamine 5 phosphate -> Hydrogen_peroxide + Ammonium + Pyridoxal 5 phosphate | cytoplasm | 1.4.3.5 | PF14_0570 | -
Pyridoxal 5-phosphate phosphatase | H2O + Pyridoxal 5 phosphate -> Phosphate + Pyridoxal | cytoplasm | 3.1.3.74 | PF07_0059 | -
pyridoxal kinase | ATP + Pyridoxal -> ADP + H + Pyridoxal 5 phosphate | cytoplasm | 2.7.1.35 | PFF0775w | -
pyridoxal kinase | ATP + Pyridoxamine -> ADP + H + Pyridoxamine 5 phosphate | cytoplasm | 2.7.1.35 | PFF0775w | -
Hypothetical enyme | H2O + Pyridoxamine 5 phosphate -> Phosphate + Pyridoxamine | cytoplasm | 3.1.3.74 | PF07_0059 | -
pyridoxal kinase | ATP + Pyridoxine -> ADP + H + Pyridoxine 5 phosphate | cytoplasm | 2.7.1.35 | PFF0775w | -
Pyridoxine 5-phosphate phosphatase | H2O + Pyridoxine 5 phosphate -> Phosphate + Pyridoxine | cytoplasm | 3.1.3.74 | PF07_0059 | -
Pyridoxine 5'-phosphate oxidase | H2O + O2 + Pyridoxine 5 phosphate -> Hydrogen_peroxide + Pyridoxal 5 phosphate | cytoplasm | 1.4.3.5 | PF14_0570 | -

Genes: PFI0925w, PFE1115c, PF14_0200, PF14_0354, MAL8P1_81, PF11_0036, PFD0610w, PF07_0018, PFD0830w, PF13_0140, PF08_0095, PFL1155w, PFF1410c, PFC0910w, PF11_0436, MAL13P1_326, PF10_0275, MAL13P1_292, PFE1030c, PFF0680c, PF14_0570, PFF0775w, PF11_0295, PFE0605c, PFD0980w, PFF1335c, PFL1920c, PF11_0453, MAL8P1_22, PFB0130w, PFI0650c, PF07_0059, PF14_0557, MAL13P1_281, PF13_0257, PF10_0147, PFI1100w, PF14_0192